Taurine and hypotaurine metabolism in Desulfovibrio piezophilus (strain DSM 21447 / JCM 15486 / C1TLV30)
Subsystem of Path2Models BMID000000142056, a genome-scale metabolic model of Desulfovibrio piezophilus (strain DSM 21447 / JCM 15486 / C1TLV30). It holds 4 reactions and 10 genes.
The model assigns no subsystems; reactions are grouped by the KEGG pathway of their KEGG reaction, so a group may be only a fragment of its pathway. Arrows are two-way because the pipeline did not curate directions.

1. L-Alanine:NAD+ oxidoreductase (deaminating) (MNXR621_i), EC 1.4.1.1
   H2O + L-alanine zwitterion + NAD(+) <=> H(+) + NADH(2-) + NH4(+) + pyruvate  (intracellular)
   Genes: BN4_12435

2. L-glutamate:NAD+ oxidoreductase (deaminating) (MNXR32818_i), EC 1.4.1.2, 1.4.1.3, 1.4.1.4
   H2O + NAD(+) + L-glutamate <=> H(+) + NADH(2-) + NH4(+) + 2-oxoglutarate  (intracellular)
   Genes: BN4_10854 or BN4_10071 or BN4_11987 or BN4_12531 or BN4_12775 or BN4_20016

3. acetyl-CoA:phosphate acetyltransferase (MNXR4502_i), EC 2.3.1.8
   CoA + acetyl phosphate(2-) <=> acetyl-CoA(4-) + phosphate  (intracellular)
   Genes: BN4_20326

4. ATP:acetate phosphotransferase (MNXR390_i), EC 2.7.2.1, 2.7.2.15
   acetyl phosphate(2-) + ADP <=> acetate + ATP  (intracellular)
   Genes: BN4_10593 or BN4_20327

Genes: BN4_12435, BN4_10854, BN4_10071, BN4_11987, BN4_12531, BN4_12775, BN4_20016, BN4_20326, BN4_10593, BN4_20327